A KEGG organism pathway
Organism: Pseudomonas aeruginosa UCBPP-PA14 (Prokaryotes > Bacteria > other Gammaproteobacteria > Pseudomonas)
Projected from a reference pathway through KEGG orthologs, so not all of it need apply to this organism.

Reaction sequence 1:
1. Sulfate <=> Adenylyl sulfate. ATP + Sulfate <=> Diphosphate + Adenylyl sulfate (R00529, EC 2.7.7.4). Catalysed by bifunctional enzyme CysN/CysC: cysN (PA14_57710); sulfate adenylyltransferase subunit 2: cysD (PA14_57720).
2. Adenylyl sulfate => 3'-Phosphoadenylyl sulfate. ATP + Adenylyl sulfate <=> ADP + 3'-Phosphoadenylyl sulfate (R00509, EC 2.7.1.25). Catalysed by bifunctional enzyme CysN/CysC: cysN.
3. 3'-Phosphoadenylyl sulfate => Sulfite. Thioredoxin + 3'-Phosphoadenylyl sulfate <=> Thioredoxin disulfide + Sulfite + Adenosine 3',5'-bisphosphate (R02021, EC 1.8.4.8). Catalysed by phosphoadenosine phosphosulfate reductase: cysH (PA14_41840).
4. Sulfite <=> Hydrogen sulfide. Hydrogen sulfide + 3 NADP+ + 3 H2O <=> Sulfite + 3 NADPH + 3 H+ (R00858, EC 1.8.1.2). Catalysed by sulfite reductase (NADPH) flavoprotein alpha-component: piuB (PA14_58560); sulfite reductase (NADPH) hemoprotein beta-component: cysI (PA14_40770), cysI (PA14_10550).

Reaction sequence 2:
1. L-Serine => O-Acetyl-L-serine. L-Serine + Acetyl-CoA <=> O-Acetyl-L-serine + CoA (R00586, EC 2.3.1.30). Catalysed by serine O-acetyltransferase: cysE (PA14_14700), PA14_54880.
2. O-Acetyl-L-serine + Hydrogen sulfide => L-Cysteine. O-Acetyl-L-serine + Hydrogen sulfide <=> L-Cysteine + Acetate (R00897, EC 2.5.1.47). Catalysed by cysteine synthase: cysK (PA14_29110), PA14_50660.

Reaction sequence 3 (genes listed for only part of it):
1. S,S-Dimethyl-beta-propiothetin => 3-(Methylthio)propanoate. Reaction R10333. No gene is listed for this step.
2. 3-(Methylthio)propanoate => 3-(Methylthio)propanoyl-CoA. ATP + 3-(Methylthio)propanoate + CoA <=> AMP + Diphosphate + 3-(Methylthio)propanoyl-CoA (R10820, EC 6.2.1.44). Catalysed by 3-(methylthio)propionyl---CoA ligase: PA14_09660, PA14_35940.
3. 3-(Methylthio)propanoyl-CoA => 3-(Methylthio)acryloyl-CoA. 3-(Methylthio)propanoyl-CoA + Acceptor <=> 3-(Methylthio)acryloyl-CoA + Reduced acceptor (R11130, EC 1.3.99.41). Catalysed by 3-(methylsulfanyl)propanoyl-CoA dehydrogenase: PA14_47600, PA14_06620, PA14_68510, PA14_09630, PA14_06640, PA14_06600.
4. 3-(Methylthio)acryloyl-CoA => Methanethiol + Acetaldehyde. Reaction R10936. No gene is listed for this step.

Further reactions:
* 3'-Phosphoadenylyl sulfate => Adenylyl sulfate. 3'-Phosphoadenylyl sulfate + H2O <=> Adenylyl sulfate + Orthophosphate (R00508, EC 3.1.3.7). Catalysed by 3'(2'), 5'-bisphosphate nucleotidase: cysQ (PA14_68370).
* O-Succinyl-L-homoserine + Hydrogen sulfide => Succinate + L-Homocysteine. O-Succinyl-L-homoserine + Hydrogen sulfide <=> L-Homocysteine + Succinate (R01288, EC 2.5.1.-). Catalysed by O-succinylhomoserine sulfhydrylase: metZ (PA14_23930).
* Hydrogen sulfide => Polysulfide. n Hydrogen sulfide + n Quinone <=> Polysulfide + n Hydroquinone (R10152, EC 1.8.5.4). Catalysed by sulfide:quinone oxidoreductase: PA14_31350, PA14_34330.
* Thiosulfate => Sulfite. Thiosulfate + Cyanide ion <=> Sulfite + Thiocyanate (R01931, EC 2.8.1.1). Catalysed by thiosulfate/3-mercaptopyruvate sulfurtransferase: sseA (PA14_47500), rhdA (PA14_65480); thiosulfate sulfurtransferase: glpE (PA14_07690).
* L-Homoserine => O-Succinyl-L-homoserine. Succinyl-CoA + L-Homoserine <=> CoA + O-Succinyl-L-homoserine (R01777, EC 2.3.1.46). Catalysed by homoserine O-acetyltransferase/O-succinyltransferase: metX (PA14_05080).
* Taurine => Sulfite. Taurine + 2-Oxoglutarate + Oxygen <=> Sulfite + Aminoacetaldehyde + Succinate + CO2 (R05320, EC 1.14.11.17). Catalysed by taurine dioxygenase: tauD (PA14_12970).
* Alkanesulfonate => Sulfite. Alkanesulfonate + Reduced FMN + Oxygen <=> Aldehyde + FMN + Sulfite + H2O (R07210, EC 1.14.14.5). Catalysed by FMN reductase: ssuE (PA14_19530), msuE (PA14_34180); alkanesulfonate monooxygenase: msuD (PA14_34190), ssuD (PA14_19560), PA14_30460, PA14_30490.
* Dimethyl sulfone => Methanesulfonic acid. Dimethyl sulfone + 2 Reduced FMN + 2 Oxygen <=> Methanesulfonic acid + Formaldehyde + 2 FMN + 2 H2O (R10203, EC 1.14.14.35). Catalysed by dimethylsulfone monooxygenase: PA14_12710.
* Methanesulfonic acid => Sulfite. Methanesulfonic acid + Reduced FMN + Oxygen <=> FMN + Sulfite + H2O + Formaldehyde (R10206, EC 1.14.14.34, 1.14.14.5). Catalysed by FMN reductase: ssuE, msuE; alkanesulfonate monooxygenase: msuD, ssuD, PA14_30460, PA14_30490.

Other genes on the map:
* cysP (PA14_45110): sulfate-binding protein of ABC transporter [K02048]
* sbp (PA14_03700): sulfate-binding protein precursor [K23163]
* cysT (PA14_03680): sulfate transport protein CysT [K02046]
* cysW (PA14_03670): sulfate transport protein CysW [K02047]
* cysA (PA14_03650): sulfate transport protein CysA [K02045; EC 7.3.2.3]
* PA14_12920: probable ABC-type taurine transporter, periplasmic component [K15551]
* PA14_12960: probable permease of ABC taurine transporter [K15552]
* PA14_12940: probable ATP-binding component of ABC taurine tran [K10831; EC 7.6.2.7]
* ssuA (PA14_19500): putative sulfonate binding protein [K15553]
* PA14_30540: putative periplasmic aliphatic sulfonate-binding protein [K15553]
* ssuA (PA14_30550): putative periplasmic aliphatic sulfonate-binding protein [K15553]
* ssuA (PA14_19540): putative ABC-type transporter periplasmic sulfonate-binding protein [K15553]
* atsR (PA14_02360): putative binding protein component of ABC transporter [K15553]
* PA14_30520: putative periplasmic aliphatic sulfonate-binding protein [K15553]
* PA14_30470: putative periplasmic aliphatic sulfonate-binding protein [K15553]
* PA14_34770: putative ABC transporter, periplasmic binding protein [K15553]
* ssuC (PA14_19570): putative aliphatic sulfonates transport permease protein [K15554]
* ssuC (PA14_19510): putative aliphatic sulfonates ABC transporter [K15554]
* atsB (PA14_02340): putative permease of ABC transporter [K15554]
* PA14_34790: putative permease of ABC transporter [K15554]
* ssuB (PA14_19580): putative aliphatic sulfonate transport ATP-binding protein [K15555; EC 7.6.2.14]
* atsC (PA14_02330): putative BC-type transporter, ATP-binding component [K15555; EC 7.6.2.14]
* ssuB (PA14_19520): putative sulfonate transport system, ATP-binding protein [K15555; EC 7.6.2.14]
* PA14_34780: putative ABC transporter ATP-binding component [K15555; EC 7.6.2.14]

Compounds on the reference map, across all species:
Acetate; Succinate; 3'-Phosphoadenylyl sulfate; Adenosine 3',5'-bisphosphate; Sulfate; L-Serine; Acetaldehyde; Sulfur; Sulfite; L-Cysteine; L-Homocysteine; Adenylyl sulfate; Taurine; L-Homoserine; Hydrogen sulfide; Thiosulfate; Methanethiol; Dimethyl sulfide; O-Acetyl-L-serine; O-Succinyl-L-homoserine; Trithionate; Tetrathionate; 2-(Methylthio)ethanesulfonate; S,S-Dimethyl-beta-propiothetin; 3-(Methylthio)propanoate; Dimethyl sulfone; Dimethyl sulfoxide; Methanesulfonic acid; Alkanesulfonate; S-Sulfanylglutathione; Polysulfide; 3-(Methylthio)propanoyl-CoA; 3-(Methylthio)acryloyl-CoA; Protein-trisulfide

This pathway is Sulfur metabolism - Pseudomonas aeruginosa UCBPP-PA14.
KEGG pathway pau00920
Class: Metabolism > Energy metabolism

Sulfur is an essential element for life and the metabolism of organic sulfur compounds plays an important role in the global sulfur cycle. Sulfur occurs in various oxidation states ranging from +6 in sulfate to -2 in sulfide (H2S). Sulfate reduction can occur in both an energy consuming assimilatory pathway and an energy producing dissimilatory pathway. The assimilatory pathway, which is found in a wide range of organisms, produces reduced sulfur compounds for the biosynthesis of S-containing amino acids and does not lead to direct excretion of sulfide. In the dissimilatory pathway, which is restricted to obligatory anaerobic bacterial and archaeal lineages, sulfate (or sulfur) is the terminal electron acceptor of the respiratory chain producing large quantities of inorganic sulfide. Both pathways start from the activation of sulfate by reaction with ATP to form adenylyl sulfate (APS). In the assimilatory pathway APS is converted to 3'-phosphoadenylyl sulfate (PAPS) and then reduced to sulfite, and sulfite is further reduced to sulfide by the assimilatory sulfite reductase. In the dissimilatory pathway APS is directly reduced to sulfite, and sulfite is further reduced to sulfide by the dissimilatory sulfite reductase. The capacity for oxidation of sulfur is quite widespread among bacteria and archaea, comprising phototrophs and chemolithoautotrophs. The SOX (sulfur-oxidation) system is a well-known sulfur oxidation pathway and is found in both photosynthetic and non-photosynthetic sulfur-oxidizing bacteria. Green sulfur bacteria and purple sulfur bacteria carry out anoxygenic photosynthesis with reduced sulfur compounds such as sulfide and elemental sulfur, as well as thiosulfate (in some species with the SOX system), as the electron donor for photoautotrophic growth. In some chemolithoautotrophic sulfur oxidizers (such as Thiobacillus denitrificans), it has been suggested that dissimilatory sulfur reduction enzymes operate in the reverse direction, forming a sulfur oxidation pathway from sulfite to APS and then to sulfate.

Modules complete in this genome:
* Cysteine biosynthesis, serine => cysteine (M00021)
* Assimilatory sulfate reduction, sulfate => H2S (M00176)

Related pathways:
* Glycine, serine and threonine metabolism; Cysteine and methionine metabolism; Methane metabolism; Other carbon fixation pathways
